1437007.3 (emmamglass/Bacterial_Pathogens_GENRE_Database): Galactose metabolism
Organism: Streptococcus pyogenes STAB902
17 reactions and 32 genes.
The model file names no subsystems; reactions are grouped by the subsystem or pathway that their identifiers have in BiGG, VMH, KEGG or MetaCyc, so a group may be only a fragment of its pathway.
Identifiers like spg:SpyM3_1654 are KEGG genes, often of other species, which seem to stand in for this genome's matching genes.

1. Protein-N(pai)-phosphohistidine:sugar N(pai)-phosphotransferase, EC 2.7.1.69
   beta-Lactose + Protein N-pros-phosphohistidine ⇌ Lactose-6-phosphate + Protein histidine  (cytosol)
   Genes: spg:SpyM3_1654 or spy:SPy_1918 or sha:SH0846 or erm:EYR00_14535 or eft:M395_00605 or smu:SMU_1492 or ssch:LH95_06740

2. Lactose 6-phosphate 6-phosphogalactohydrolase, EC 3.2.1.85
   H2O + Lactose-6-phosphate ⇌ beta-D-Glucose + 6-Phospho-D-galactose  (cytosol)
   Genes: spg:SpyM3_1653

3. D-Galactose 6-phosphate ketol-isomerase, EC 5.3.1.26
   6-Phospho-D-galactose ⇌ D-Tagatose 6-phosphate  (cytosol)
   Genes: spg:SpyM3_1658 or spg:SpyM3_1484 or spg:SpyM3_1485 or spm:spyM18_1991

4. CTP:D-Tagatose 6-phosphate 1-phosphotransferase, EC 2.7.1.11
   CTP + D-Tagatose 6-phosphate ⇌ D-Tagatose 1,6-biphosphate + H+ + CDP  (cytosol)
   Genes: spg:SpyM3_0913

5. ITP:D-Tagatose 6-phosphate 1-phosphotransferase, EC 2.7.1.11
   ITP + D-Tagatose 6-phosphate ⇌ IDP + H+ + D-Tagatose 1,6-biphosphate  (cytosol)
   Genes: spg:SpyM3_0913

6. UTP:D-Tagatose 6-phosphate 1-phosphotransferase, EC 2.7.1.11
   UTP + D-Tagatose 6-phosphate ⇌ UDP + H+ + D-Tagatose 1,6-biphosphate  (cytosol)
   Genes: spg:SpyM3_0913

7. ATP:D-tagatose-6-phosphate 1-phosphotransferase, EC 2.7.1.11, 2.7.1.144, 2.7.1.56
   ATP + D-Tagatose 6-phosphate ⇌ ADP + H+ + D-Tagatose 1,6-biphosphate  (cytosol)
   Genes: spg:SpyM3_0913 or spg:SpyM3_1657 or soz:Spy49_1323c

8. D-Tagatose 1,6-Bisphosphate D-Glyceraldehyde-3-Phosphate-Lyase (Glycerone-Phosphate-Forming), EC 4.1.2.40
   D-Tagatose 1,6-biphosphate ⇌ Glycerone-phosphate + Glyceraldehyde3-phosphate  (cytosol)
   Genes: sps:SPs0385 or spg:SpyM3_1656 or sus:Acid_1436

9. Protein-N(Pai)-Phosphohistidine:D-Galactosamine N(Pai)-Phosphotransferase, EC 2.7.1.69
   D-Chondrosamine + Protein N-pros-phosphohistidine ⇌ D-Galactosamine 6-phosphate + Protein histidine  (cytosol)
   Genes: ppe:PEPE_0171 or spg:SpyM3_0447

10. Protein-N(pai)-phosphohistidine:N-Acetyl-D-galactosamine N(pai)-phosphotransferase, EC 2.7.1.69
   N-Acetyl-beta-D-galactosamine + Protein N-pros-phosphohistidine ⇌ N-Acetyl-D-galactosamine 6-phosphate + Protein histidine  (cytosol)
   Genes: spg:SpyM3_0447 or spg:SpyM3_0445 or spg:SpyM3_0444 or spg:SpyM3_0443

11. Protein-N(pai)-phosphohistidine:sugar N(pai)-phosphotransferase, EC 2.7.1.69
   Dulcose + Protein N-pros-phosphohistidine ⇌ Galactitol 1-phosphate + Protein histidine  (cytosol)
   Genes: laca:LAC1533_1953 or eri:EEI45_00935 or mhg:MHY_05660

12. Galactan Galactohydrolase, EC 3.2.1.145, 3.2.1.23
   H2O → beta D-Galactose  (cytosol)
   Genes: arh:AHiyo8_44430 or spg:SpyM3_1285

13. Lactose galactohydrolase, EC 3.2.1.108
   H2O + beta-Lactose ⇌ beta D-Galactose + ALPHA-D-GLUCOSE  (cytosol)
   Genes: spg:SpyM3_1285

14. Sucrose Alpha-Glucohydrolase, EC 3.2.1.10, 3.2.1.20, 3.2.1.26
   H2O + Sucrose ⇌ D-Fructose + ALPHA-D-GLUCOSE  (cytosol)
   Genes: spg:SpyM3_1570 or kpj:N559_3834 or tur:AT726_07565

15. Stachyose Fructohydrolase, EC 3.2.1.26
   Stachyose + H2O ⇌ Manninotriose + D-Fructose  (cytosol)
   Genes: spg:SpyM3_1570 or kpj:N559_3834

16. Raffinose Fructohydrolase, EC 3.2.1.26
   Melitose + H2O ⇌ Melibiose + D-Fructose  (cytosol)
   Genes: spg:SpyM3_1570 or kpj:N559_3834

17. UDPglucose:alpha-D-galactose-1-phosphate uridylyltransferase, EC 2.7.7.12
   D-Galactose 1-phosphate + UDP-glucose ⇌ UDP-galactose + Glucose-1-phosphate  (cytosol)
   Genes: efc:EFAU004_01743

Genes: spg:SpyM3_0913, spg:SpyM3_1657, soz:Spy49_1323c, spg:SpyM3_1654, spy:SPy_1918, sha:SH0846, erm:EYR00_14535, eft:M395_00605, smu:SMU_1492, ssch:LH95_06740, ppe:PEPE_0171, spg:SpyM3_0447, arh:AHiyo8_44430, spg:SpyM3_1285, spg:SpyM3_0445, spg:SpyM3_0444, spg:SpyM3_0443, sps:SPs0385, spg:SpyM3_1656, sus:Acid_1436, spg:SpyM3_1570, kpj:N559_3834, tur:AT726_07565, laca:LAC1533_1953, eri:EEI45_00935, mhg:MHY_05660, spg:SpyM3_1658, spg:SpyM3_1484, spg:SpyM3_1485, spm:spyM18_1991, efc:EFAU004_01743, spg:SpyM3_1653